Path2Models BMID000000142664: D-Alanine metabolism
Organism: Chlamydia trachomatis F/SW5
1 reaction and 1 gene.
The model assigns no subsystems; reactions are grouped by the KEGG pathway of their KEGG reaction, so a group may be only a fragment of its pathway. Arrows are two-way because the pipeline did not curate directions.

- H(+) + D-alanyl-D-alanine + ADP + phosphate <=> 2 D-alanine zwitterion + ATP in the intracellular. D-alanine:D-alanine ligase (ADP-forming) (EC 6.3.2.4), encoded by MetaCyc_GJU4_811_MONOMER.